Pathway: O-Antigen repeat unit biosynthesis - Escherichia coli O44:H18 042 (EAEC)
KEGG pathway elo00542
Organism: Escherichia coli O44:H18 042 (EAEC) (Prokaryotes > Bacteria > Enterobacteria > Escherichia)
Projected from a reference pathway through KEGG orthologs, so not all of it need apply to this organism.
Class: Metabolism > Glycan biosynthesis and metabolism

O-antigen is a repetitive glycan polymer synthesized as the most variable part in the lipopolysaccharide (LPS) biosynthesis (map00541). Structural diversity of O-antigen repeat units results from genetic diversity as summarized here for completely sequenced Escherichia coli genomes, many of which are for pathogenic strains.

Genes
rfe (EC042_4161): undecaprenyl-phosphate alpha-N-acetylglucosaminyltransferase [K02851; EC 2.7.8.33, 2.7.8.35]
wbaD (EC042_2277): putative glycosyltransferase [K23202]
wbaC (EC042_2278): putative glycosyltransferase [K23201]
